Cardiolipin Biosynthesis CL(i-16:0/a-17:0/a-17:0/i-24:0) (PW578739)

Organism: Bos taurus
Category: Metabolic
Propagated by homology from PW375068

Description:
Cardiolipin (CL) is an important component of the inner mitochondrial membrane where it constitutes about 20% of the total lipid composition. It is essential for the optimal function of numerous enzymes that are involved in mitochondrial energy metabolism (Wikipedia). Cardiolipin biosynthesis occurs mainly in the mitochondria, but there also exists an alternative synthesis route for CDP-diacylglycerol that takes place in the endoplasmic reticulum. This second route may supplement this pathway. All membrane-localized enzymes are coloured dark green in the image. First, dihydroxyacetone phosphate (or glycerone phosphate) from glycolysis is used by the cytosolic enzyme glycerol-3-phosphate dehydrogenase [NAD(+)] to synthesize sn-glycerol 3-phosphate. Second, the mitochondrial outer membrane enzyme glycerol-3-phosphate acyltransferase esterifies an acyl-group to the sn-1 position of sn-glycerol 3-phosphate to form 1-acyl-sn-glycerol 3-phosphate (lysophosphatidic acid or LPA). Third, the enzyme 1-acyl-sn-glycerol-3-phosphate acyltransferase converts LPA into phosphatidic acid (PA or 1,2-diacyl-sn-glycerol 3-phosphate) by esterifying an acyl-group to the sn-2 position of the glycerol backbone. PA is then transferred to the inner mitochondrial membrane to continue cardiolipin synthesis. Fourth, magnesium-dependent phosphatidate cytidylyltransferase catalyzes the conversion of PA into CDP-diacylglycerol. Fifth, CDP-diacylglycerol--glycerol-3-phosphate 3-phosphatidyltransferase synthesizes phosphatidylglycerophosphate (PGP). Sixth, phosphatidylglycerophosphatase and protein-tyrosine phosphatase dephosphorylates PGP to form phosphatidylglycerol (PG). Last, cardiolipin synthase catalyzes the synthesis of cardiolipin by transferring a phosphatidyl group from a second CDP-diacylglycerol to PG. It requires a divalent metal cation cofactor.

Reactions among these elements:
1. Dihydroxyacetone phosphate + NADH => Glycerol 3-phosphate + NAD; catalyst: Glycerol-3-phosphate dehydrogenase [NAD(+)], cytoplasmic (GPD1)

Proteins:
Glycerol-3-phosphate dehydrogenase [NAD(+)], cytoplasmic (GPD1, Q5EA88); Glycerol-3-phosphate dehydrogenase [NAD(+)], cytoplasmic (GPD1, Q2HJE6); Phosphatidate cytidylyltransferase 2 (CDS2, A0JNC1); CDP-diacylglycerol--glycerol-3-phosphate 3-phosphatidyltransferase, mitochondrial (PGS1, Q2KJ28); Glycerol-3-phosphate acyltransferase; 1-Acyl-sn-glycerol-3-phosphate acyltransferase epsilon; Phosphatidylglycerophosphatase and protein-tyrosine phosphatase 1; Cardiolipin synthase

Genes in the diagram:
GPAM, AGPAT4, PTPMT1, CRLS1

Metabolites:
Anteisoheptadecanoyl-CoA; CDP-DG(a-17:0/i-24:0); CDP-DG(i-16:0/a-17:0); Coenzyme A; Cytidine monophosphate; Cytidine triphosphate; Dihydroxyacetone phosphate; Glycerol 3-phosphate; Hydrogen Ion; Isohexadecanoyl-CoA; NAD; NADH; PG(16:0/16:0); Phosphate; Pyrophosphate; Water